One subsystem of AGORA2 Streptococcus pneumoniae GA02254, a genome-scale metabolic model of Streptococcus pneumoniae GA02254, version 2.01: 5 reactions and 4 genes.

- Chloramphenicol + H+ + NADPH <=> H2O + NADP+ + Nitrosochloramphenicol in the cytosol. Chloramphenicol Microbiota nitroreduction, encoded by 760742.3.1347.peg.
- Clonazepam + 3 H+ + 3 NADPH <=> 7-Aminoclonazepam + 2 H2O + 3 NADP+ in the cytosol. Clonazepam Microbiota nitroreduction, encoded by 760742.3.1347.peg.
- Gemcitabine + H2O + H+ => 2,2-Difluorodeoxyuridine + Ammonium in the cytosol. Cytidine Deaminase (Gemcitabine), encoded by 760742.3.1141.peg or 760742.3.671.peg.
- H2O + Lactulose => D-Fructose + D-Galactose in the extracellular space. B-Galactosidase (Lactulose), Extracellular, encoded by 760742.3.1326_8.peg.
- 3 H+ + 3 NADPH + Nitrazepam, Benzalin, Neozepam <=> 7-Amino Nitrozepam + 2 H2O + 3 NADP+ in the cytosol. Nitrazepam Microbiota nitroreduction, encoded by 760742.3.1347.peg.

Subsystem: Drug metabolism